Valine, leucine and isoleucine degradation in an organism or community that the file does not name
Subsystem of 2014_05_20_model (marichards/methanococcus), a genome-scale metabolic model of an organism or community that the file does not name. It holds 3 reactions and 1 gene.
The model file names no subsystems; reactions are grouped by the subsystem or pathway that their identifiers have in BiGG, VMH, KEGG or MetaCyc, so a group may be only a fragment of its pathway.

1. L-Leucine:2-oxoglutarate aminotransferase (rxn00806_c0), EC 2.6.1.42, 2.6.1.6, 2.6.1.67
   2-Oxoglutarate + L-Leucine <-> L-Glutamate + 4MOP  (cytosol)
   Genes: mmp0132

2. L-Isoleucine:2-oxoglutarate aminotransferase (rxn01575_c0), EC 2.6.1.42
   2-Oxoglutarate + L-Isoleucine <-> L-Glutamate + 3MOP  (cytosol)
   Genes: mmp0132

3. L-Valine:2-oxoglutarate aminotransferase (rxn00903_c0), EC 2.6.1.42, 2.6.1.6
   2-Oxoglutarate + L-Valine <-> 3-Methyl-2-oxobutanoate + L-Glutamate  (cytosol)
   Genes: mmp0132